Path2Models BMID000000140335: Limonene and pinene degradation
Organism: Prochlorococcus marinus (strain SARG / CCMP1375 / SS120)
1 reaction and 1 gene.
The model assigns no subsystems; reactions are grouped by the KEGG pathway of their KEGG reaction, so a group may be only a fragment of its pathway. Arrows are two-way because the pipeline did not curate directions.

- H2O + perillyl aldehyde + NAD(+) ⇌ 2 H(+) + NADH(2-) + perillate in the intracellular. Aldehyde:NAD+ oxidoreductase (EC 1.2.1.3), encoded by Pro0374.